Generated by homology with MetaCyc database (JunGeng/Microbiota-D3): glycolysis I (from glucose 6-phosphate)
Organism: Lancefieldella rimae ATCC 49626
9 reactions and 12 genes.

1. 2,3-bisphosphoglycerate-dependent phosphoglycerate mutase, EC 5.4.2.11
   2-phospho-D-glycerate <-> 3-phospho-D-glycerate  (system)
   Genes: gpmA [WP_003148819.1]

2. phosphoglycerate kinase;3-phosphoglycerate kinase, EC 2.7.2.3
   ATP + 3-phospho-D-glycerate <-> ADP + 3-phospho-D-glyceroyl-phosphate  (system)
   Genes: ATORI0001_RS07325 [WP_003150508.1]

3. glyceraldehyde-3-phosphate dehydrogenase;NAD-dependent glyceraldehyde-3-phosphate dehydrogenase;NAD+-dependent glyceraldehyde-3-phosphate dehydrogenase;glyceraldehyde 3-phosphate dehydrogenase, EC 1.2.1.12
   D-glyceraldehyde 3-phosphate + NAD+ + phosphate <-> 3-phospho-D-glyceroyl-phosphate + NADH + H+  (system)
   Genes: gap [WP_003150514.1]

4. enolase;phosphoglycerate enolase;phosphopyruvate hydratase, EC 4.2.1.11
   2-phospho-D-glycerate <-> phosphoenolpyruvate + H2O  (system)
   Genes: eno [WP_003150622.1]

5. pyruvate kinase, EC 2.7.1.40
   ADP + phosphoenolpyruvate + H+ -> ATP + pyruvate  (system)
   Genes: pyk [WP_003149884.1]

6. phosphohexose isomerase;phosphoglucose isomerase;glucose-6-phosphate isomerase;Glucose-6-phosphate isomerase;glucose 6-phosphate isomerase, EC 5.3.1.9
   D-glucose-6-phosphate <-> beta-D-fructofuranose 6-phosphate  (system)
   Genes: pgi [WP_003149537.1]

7. 6-phosphofructokinase;6-phosphofructose kinase, EC 2.7.1.11
   ATP + beta-D-fructofuranose 6-phosphate -> ADP + beta-D-fructose 1,6-bisphosphate + H+  (system)
   Genes: pfkB [WP_003148512.1] or ATORI0001_RS07505 [WP_003150557.1] or ATORI0001_RS07510 [WP_050768538.1]

8. fructose-bisphosphate aldolase;fructose-1,6-bisphosphate aldolase;D-fructose-1,6-bisphosphate D-glyceraldehyde-3-phosphate-lyase (glycerone-phosphate-forming);fructose bisphosphate aldolase;D-fructose 1,6-bisphosphate aldolase, EC 4.1.2.13
   beta-D-fructose 1,6-bisphosphate <-> glycerone phosphate + D-glyceraldehyde 3-phosphate  (system)
   Genes: fba [WP_003150354.1]

9. triose phosphate isomerase;D-glyceraldehyde-3-phosphate aldose-ketose-isomerase;triosephosphate isomerase;triose-phosphate isomerase, EC 5.3.1.1
   D-glyceraldehyde 3-phosphate <-> glycerone phosphate  (system)
   Genes: ATORI0001_RS04350 [WP_003149339.1] or ATORI0001_RS07325 [WP_003150508.1] or tpiA [WP_003150532.1]

Genes: gpmA, gap, fba, pfkB, ATORI0001_RS07505, ATORI0001_RS07510, eno, ATORI0001_RS04350, ATORI0001_RS07325, tpiA, pgi, pyk